Secondary Metabolites: Histidine Biosynthesis (SMP0465295)

Organism: Neisseria gonorrhoeae FA 1090
Category: Metabolite Pathway / Metabolic
Propagated by homology from SMP0001000

Summary:
Histidine biosynthesis starts with a product of PRPP biosynthesis pathway, phosphoribosyl pyrophosphate which interacts with a hydrogen ion through an ATP phosphoribosyltransferase resulting in an pyrophosphate and a phosphoribosyl-ATP. The phosphoribosyl-ATP interacts with water through a phosphoribosyl-AMP cyclohydrolase / phosphoribosyl-ATP pyrophosphatase resulting in the release of pyrophosphate, hydrogen ion and a phosphoribosyl-AMP. The same enzyme proceeds to interact with phosphoribosyl-AMP and water resulting in a 1-(5'-Phosphoribosyl)-5-amino-4-imidazolecarboxamide. The product is then isomerized by a N-(5'-phospho-L-ribosyl-formimino)-5-amino-1-(5'-phosphoribosyl)-4-imidazolecarboxamide isomerase resulting in a PhosphoribosylformiminoAICAR-phosphate, which reacts with L-glutamine through an imidazole glycerol phosphate synthase resulting in a L-glutamic acid, hydrogen ion, 5-aminoimidazole-4-carboxamide and a D-erythro-imidazole-glycerol-phosphate. D-erythro-imidazole-glycerol-phosphate reacts with a imidazoleglycerol-phosphate dehydratase / histidinol-phosphatase, dehydrating the compound and resulting in a imidazole acetol-phosphate. Next, imidazole acetol-phosphate reacts with L-glutamic acid through a histidinol-phosphate aminotransferase, releasing oxoglutaric acid and L-histidinol-phosphate. The latter compound interacts with water and a imidazoleglycerol-phosphate dehydratase / histidinol-phosphatase resulting in L-histidinol and phosphate. L-histidinol interacts with a NAD-driven histidinol dehydrogenase resulting in a Histidinal. Histidinal in turn reacts with water in a NAD driven histidinal dehydrogenase resulting in L-Histidine. L-Histidine then represses ATP phosphoribosyltransferase, regulation its own biosynthesis.